AGORA2 Escherichia coli HM46: Pyrimidine synthesis
Organism: Escherichia coli HM46
23 reactions and 22 genes.

reaction | equation | compartment | EC | gene rule | PMID
CBPS: Carbamoyl-Phosphate Synthase (Glutamine-Hydrolysing) | 2 ATP + L-glutamine + H2O + Bicarbonate -> 2 ADP + Carbamoyl phosphate + L-glutamate + 2 H+ + phosphate | cytosol | 6.3.5.5 | 1308982.3.176_1.peg or 1308982.3.177_4.peg | -
ASPCT: aspartate carbamoyltransferase | L-aspartate + Carbamoyl phosphate -> N-Carbamoyl-L-aspartate + H+ + phosphate | cytosol | 2.1.3.2 | 1308982.3.444_5.peg | -
DHORTS: Dihydroorotase | (S)-dihydroorotate + H2O <-> N-Carbamoyl-L-aspartate + H+ | cytosol | 3.5.2.3 | 1308982.3.1555_6.peg | -
CTPS2: CTP Synthase (Glutamine) | ATP + L-glutamine + H2O + UTP -> ADP + CTP + L-glutamate + 2 H+ + phosphate | cytosol | 6.3.4.2 | 1308982.3.640_19.peg | -
DHORD2: dihydoorotic acid dehydrogenase (quinone8) | (S)-dihydroorotate + Ubiquinone-8 -> Orotate + Ubiquinol-8 | cytosol | 1.3.5.2 | 1308982.3.1445_7.peg | -
OROTPT: Orotidine-5-phosphate pyrophosphate phosphoribosyltransferase | Orotate + 5-Phospho-alpha-D-ribose 1-diphosphate -> Orotidine 5-phosphate + Diphosphate | cytosol | 2.4.2.10 | 1308982.3.3838_13.peg | -
OMPDC: Orotidine-5-Phosphate Decarboxylase | H+ + Orotidine 5-phosphate -> CO2 + UMP | cytosol | 4.1.1.23 | 1308982.3.1823_14.peg | -
DHORD5: dihydroorotic acid (menaquinone-8) | (S)-dihydroorotate + Menaquinone 8 -> Menaquinol 8 + Orotate | cytosol | 1.3.5.2 | 1308982.3.1445_7.peg | -
URIK1: Uridine Kinase (ATP:Uridine) | ATP + Uridine -> ADP + H+ + UMP | cytosol | 2.7.1.213, 2.7.1.48 | HM46_RS21650 or WP_001295424.1 or (HM46_RS03345 or WP_000808358.1) | -
URIK10: cytidine kinase (dCTP:Cytidine) | Cytidine + dCTP -> CMP + dCDP + H+ | cytosol | 2.7.1.48 | HM46_RS21650 or (WP_000808358.1 or HM46_RS03345) | -
URIK11: cytidine kinase (dUTP:Cytidine) | Cytidine + dUTP -> CMP + dUDP + H+ | cytosol | 2.7.1.48 | HM46_RS21650 or (HM46_RS03345 or WP_000808358.1) | -
URIK12: cytidine kinase (dATP:Cytidine) | Cytidine + dATP -> CMP + dADP + H+ | cytosol | 2.7.1.48 | HM46_RS21650 or (HM46_RS03345 or WP_000808358.1) | -
URIK13: cytidine kinase (dGTP:Cytidine) | Cytidine + dGTP -> CMP + dGDP + H+ | cytosol | 2.7.1.48 | HM46_RS21650 or (WP_000808358.1 or HM46_RS03345) | -
URIK14: cytidine kinase (dTTP:Cytidine) | Cytidine + dTTP -> CMP + dTDP + H+ | cytosol | 2.7.1.48 | HM46_RS21650 or (HM46_RS03345 or WP_000808358.1) | -
URIK2: uridine kinase (GTP:Uridine) | GTP + Uridine -> GDP + H+ + UMP | cytosol | 2.7.1.48 | HM46_RS21650 or WP_001295424.1 or (WP_000808358.1 or HM46_RS03345) | -
URIK3: uridine kinase (ITP:Uridine) | ITP(3-) + Uridine -> H+ + IDP(3-) + UMP | cytosol | 2.7.1.48 | HM46_RS21650 or WP_001295424.1 or (HM46_RS03345 or WP_000808358.1) | -
URIK4: uridine kinase (UTP:Uridine) | Uridine + UTP -> H+ + UDP + UMP | cytosol | 2.7.1.48 | HM46_RS21650 or (WP_000808358.1 or HM46_RS03345) | -
URIK5: uridine kinase (dCTP:Uridine) | dCTP + Uridine -> dCDP + H+ + UMP | cytosol | 2.7.1.48 | HM46_RS21650 or (HM46_RS03345 or WP_000808358.1) | -
URIK6: uridine kinase (dUTP:Uridine) | dUTP + Uridine -> dUDP + H+ + UMP | cytosol | 2.7.1.48 | HM46_RS21650 or (HM46_RS03345 or WP_000808358.1) | -
URIK7: uridine kinase (dATP:Uridine) | dATP + Uridine -> dADP + H+ + UMP | cytosol | 2.7.1.48 | HM46_RS21650 or (WP_000808358.1 or HM46_RS03345) | -
URIK8: uridine kinase (dGTP:Uridine) | dGTP + Uridine -> dGDP + H+ + UMP | cytosol | 2.7.1.48 | HM46_RS21650 or (HM46_RS03345 or WP_000808358.1) | -
URIK9: uridine kinase (dTTP:Uridine) | dTTP + Uridine -> dTDP + H+ + UMP | cytosol | 2.7.1.48 | HM46_RS21650 or (WP_000808358.1 or HM46_RS03345) | -
YUMPS: yUMP synthetase | alpha-D-Ribose 5-phosphate + uracil <-> H2O + Pseudouridine 5-phosphate | cytosol | 4.2.1.70 | (HM46_RS05440 and HM46_RS18290) or (HM46_RS09125 and HM46_RS08235 and (WP_000079109.1 or HM46_RS02265) and HM46_RS00740 and (HM46_RS07985 or WP_000846342.1) and HM46_RS16825) | -

Genes: 1308982.3.444_5.peg, 1308982.3.176_1.peg, 1308982.3.177_4.peg, 1308982.3.640_19.peg, 1308982.3.1445_7.peg, 1308982.3.1555_6.peg, 1308982.3.1823_14.peg, 1308982.3.3838_13.peg, HM46_RS21650, WP_001295424.1, HM46_RS03345, WP_000808358.1, HM46_RS05440, HM46_RS18290, HM46_RS09125, HM46_RS08235, WP_000079109.1, HM46_RS02265, HM46_RS00740, HM46_RS07985, WP_000846342.1, HM46_RS16825